D-Galacturonate Utilization in Leifsonia xyli subsp. xyli str. CTCB07
Subsystem of Leifsonia xyli subsp. xyli str. CTCB07 SEED model (ModelSEED/ProjectNotebooks), a genome-scale metabolic model of Leifsonia xyli subsp. xyli str. CTCB07. It holds 3 reactions and 2 genes.

1. D-Galacturonate ketol-isomerase (rxn01457), EC 5.3.1.12
   D-Galacturonate <=> D-Tagaturonate  (cytosol)
   Genes: peg.936

2. D-Glucuronate ketol-isomerase (rxn01080), EC 5.3.1.12
   Glucuronate <=> D-Fructuronate  (cytosol)
   Genes: peg.936

3. ATP:2-dehydro-3-deoxy-D-gluconate 6-phosphotransferase (rxn01123), EC 2.7.1.45
   ATP + 2-keto-3-deoxygluconate <=> ADP + 2-Keto-3-deoxy-6-phosphogluconate  (cytosol)
   Genes: peg.1181